One subsystem of lane121s003995_shovill (franciscozorrilla/soil_auxo), a genome-scale metabolic model of an organism or community that the file does not name: 124 reactions and 96 genes.
The model file names no subsystems; reactions are grouped by the subsystem or pathway that their identifiers have in BiGG, VMH, KEGG or MetaCyc, so a group may be only a fragment of its pathway.

1. 2-dehydro-D-gluconate reductase (NADH)
   2-Dehydro-D-gluconate + H+ + NADH -> D-Gluconate + NAD+  (cytosol)
   Genes: contig00039_1

2. Gluconokinase, EC 2.7.1.12
   ATP + D-Gluconate -> 6-Phospho-D-gluconate + ADP + H+  (cytosol)
   Genes: contig00023_24

3. 2-dehydro-D-gluconate reductase (NADPH), EC 1.1.1.215
   2-Dehydro-D-gluconate + H+ + NADPH -> D-Gluconate + NADP+  (cytosol)
   Genes: contig00039_1

4. 2-Inosose dehydratase, EC 4.2.1.44
   2-Inosose -> D-2,3-Diketo 4-deoxy-epi-inositol + H2O  (cytosol)
   Genes: contig00006_230

5. Acetyl-CoA:acetoacetyl-CoA transferase, EC 2.8.3.8, 2.8.3.9
   Acetoacetate + Acetyl-CoA -> Acetoacetyl-CoA + Acetate  (cytosol)
   Genes: contig00002_120

6. N-acetylmuramate 6-phosphate hydrolase, EC 4.2.1.126
   N-acetylmuramate 6-phosphate + H2O -> N-Acetyl-D-glucosamine 6-phosphate + D-Lactate  (cytosol)
   Genes: contig00034_2

7. N-acetylglucosamine-6-phosphate deacetylase, EC 3.5.1.25
   N-Acetyl-D-glucosamine 6-phosphate + H2O -> Acetate + D-Glucosamine 6-phosphate  (cytosol)
   Genes: contig00034_6

8. Adenosine hydrolase, EC 3.2.2.1, 3.2.2.7, 3.2.2.8
   Adenosine + H2O -> Adenine + D-Ribose  (cytosol)
   Genes: contig00002_115

9. Ribokinase, EC 2.7.1.15
   ATP + D-Ribose -> ADP + H+ + Alpha-D-Ribose 5-phosphate  (cytosol)
   Genes: contig00002_134 or contig00003_40 or contig00012_131

10. Phosphopentomutase, EC 5.4.2.2, 5.4.2.7
   Alpha-D-Ribose 1-phosphate <-> Alpha-D-Ribose 5-phosphate  (cytosol)
   Genes: contig00008_155

11. Alcohol dehydrogenase (methanol), EC 1.1.1.244
   Methanol + NAD+ <-> Formaldehyde + H+ + NADH  (cytosol)
   Genes: contig00003_193

12. Alcohol dehydrogenase (glycerol), EC 1.1.1.21, 1.1.1.72
   D-Glyceraldehyde + H+ + NADH <-> Glycerol + NAD+  (cytosol)
   Genes: contig00001_656 or contig00032_5

13. Glycerol kinase, EC 2.7.1.30
   ATP + Glycerol -> ADP + Glycerol 3-phosphate + H+  (cytosol)
   Genes: contig00018_9

14. Glycerol-3-phosphate dehydrogenase (NADP), EC 1.1.1.94
   Glycerol 3-phosphate + NADP+ <-> Dihydroxyacetone phosphate + H+ + NADPH  (cytosol)
   Genes: contig00030_24

15. L-fuculose 1-phosphate aldolase, EC 4.1.2.17
   L-Fuculose 1-phosphate <-> Dihydroxyacetone phosphate + L-Lactaldehyde  (cytosol)
   Genes: contig00002_179

16. Rhamnulose-1-phosphate aldolase, EC 4.1.2.19
   L-Rhamnulose 1-phosphate <-> Dihydroxyacetone phosphate + L-Lactaldehyde  (cytosol)
   Genes: contig00046_6

17. Lactaldehyde dehydrogenase, EC 1.2.1.22
   H2O + L-Lactaldehyde + NAD+ -> 2 H+ + L-Lactate + NADH  (cytosol)
   Genes: contig00016_135

18. Lacaldehyde reductase (S-propane-1,2-diol forming), EC 1.1.1.77
   H+ + L-Lactaldehyde + NADH <-> (S)-Propane-1,2-diol + NAD+  (cytosol)
   Genes: contig00003_193

19. Glycerol-3-phosphatase, EC 3.1.3.2, 3.1.3.21
   Glycerol 3-phosphate + H2O -> Glycerol + Phosphate  (cytosol)
   Genes: contig00008_91

20. Alcohol dehydrogenase (butanol), EC 1.1.1.-
   Butanol + NAD+ <-> Butanal + H+ + NADH  (cytosol)
   Genes: contig00001_656 or contig00003_193

21. Aldehyde dehydrogenase (butanal, NAD)
   Butanal + H2O + NAD+ -> Butyrate (n-C4:0) + 2 H+ + NADH  (cytosol)
   Genes: contig00016_135

22. Acetyl-CoA:butyrate-CoA transferase, EC 2.8.3.8
   Acetyl-CoA + Butyrate (n-C4:0) -> Acetate + Butanoyl-CoA  (cytosol)
   Genes: contig00002_120 or contig00003_114

23. Aldehyde dehydrogenase (propanal, NADP)
   H2O + NADP+ + Propanal -> 2 H+ + NADPH + Propionate (n-C3:0)  (cytosol)
   Genes: contig00004_224

24. Acetate-CoA ligase (ADP-forming), EC 6.2.1.13
   ATP + CoA + Propionate (n-C3:0) -> ADP + Phosphate + Propanoyl-CoA  (cytosol)
   Genes: contig00021_86

25. 2-methylcitrate synthase, EC 2.3.3.5
   H2O + Oxaloacetate + Propanoyl-CoA -> 2-Methylcitrate + CoA + H+  (cytosol)

26. 2-methylcitrate dehydratase, EC 4.2.1.79
   2-Methylcitrate -> Cis-2-Methylaconitate + H2O  (cytosol)

27. 2-methylisocitrate dehydratase, EC 4.2.1.99
   Cis-2-Methylaconitate + H2O <-> Methylisocitrate  (cytosol)
   Genes: contig00014_42

28. Methylisocitrate lyase, EC 4.1.3.30
   Methylisocitrate <-> Pyruvate + Succinate  (cytosol)
   Genes: contig00001_729

29. 2-dehydro-3-deoxy-6-phosphogalactonate aldolase, EC 4.1.2.21, 4.1.2.55
   2-Dehydro-3-deoxy-D-galactonate 6-phosphate <-> Glyceraldehyde 3-phosphate + Pyruvate  (cytosol)
   Genes: contig00005_218

30. Propionate kinase, EC 2.7.2.15
   ADP + Propanoyl phosphate <-> ATP + Propionate (n-C3:0)  (cytosol)
   Genes: contig00001_63

31. Allantoate amidohydrolase, EC 3.5.3.9
   Allantoate + 2 H2O + 2 H+ -> CO2 + 2 Ammonium + (-)-Ureidoglycolate  (cytosol)
   Genes: contig00001_684 or contig00019_1

32. Altronate hydrolase, EC 4.2.1.7
   D-Altronate -> 2-Dehydro-3-deoxy-D-gluconate + H2O  (cytosol)

33. 2-dehydro-3-deoxygluconokinase, EC 2.7.1.178, 2.7.1.45
   2-Dehydro-3-deoxy-D-gluconate + ATP -> 2-Dehydro-3-deoxy-D-gluconate 6-phosphate + ADP + H+  (cytosol)
   Genes: contig00018_24

34. L-arabinose isomerase, EC 5.3.1.4, 5.3.1.5
   L-Arabinose <-> L-Ribulose  (cytosol)

35. L-ribulokinase (L-ribulose), EC 2.7.1.16
   ATP + L-Ribulose -> ADP + H+ + L-Ribulose 5-phosphate  (cytosol)
   Genes: contig00003_45

36. L-ribulose-phosphate 4-epimerase, EC 5.1.3.4
   L-Ribulose 5-phosphate <-> D-Xylulose 5-phosphate  (cytosol)
   Genes: contig00019_66

37. Arginine deiminase, EC 3.5.3.6
   L-Arginine + H2O -> L-Citrulline + Ammonium  (cytosol)
   Genes: contig00019_59

38. 3,5-cyclic-nucleotide phosphodiesterase
   Cyclic diguanosine monophosphate + H2O -> 5-Phosphoguanylyl(3->5)guanosine + H+  (cytosol)
   Genes: contig00002_390 or contig00005_186 or contig00006_33 or contig00013_45 or contig00018_127

39. Cytidine hydrolase, EC 3.2.2.3, 3.2.2.8
   Cytidine + H2O -> Cytosine + D-Ribose  (cytosol)
   Genes: contig00002_115 or contig00020_79

40. 2-Deoxy-5-Keto-D-gluconate kinase, EC 2.7.1.92
   ATP + 2-Deoxy-5-keto-D-gluconic acid -> ADP + 2-Deoxy-5-keto-D-gluconic acid 6-phosphate + H+  (cytosol)
   Genes: contig00006_232

41. 2-Deoxy-5-keto-D-gluconate 6-phosphate aldolase, EC 4.1.2.29
   2-Deoxy-5-keto-D-gluconic acid 6-phosphate -> Dihydroxyacetone phosphate + Malonate semialdehyde  (cytosol)

42. 2,3-diaminopropionate amonnia lyase, EC 4.3.1.15
   2,3-diaminopropionate + H2O + H+ -> 2 Ammonium + Pyruvate  (cytosol)
   Genes: contig00004_19

43. Dihydroxyacetone phosphotransferase, EC 2.7.1.121
   Dihydroxyacetone + Phosphoenolpyruvate -> Dihydroxyacetone phosphate + Pyruvate  (cytosol)
   Genes: contig00007_62 and contig00007_66 and contig00007_67 and contig00011_162

44. 2,4-dihydroxyhept-2-ene-1,7-dioic acid aldolase, EC 4.1.2.52
   2,4-Dihydroxyhept-2-enedioate -> Pyruvate + Succinic semialdehyde  (cytosol)
   Genes: contig00021_53 or (contig00003_334 and contig00021_53)

45. 2,5-diketo-D-gluconate reductase
   2,5-diketo-D-gluconate + H+ + NADPH -> 2-Dehydro-L-gulonate + NADP+  (cytosol)
   Genes: contig00014_19

46. 2-Dehydro-L-gulonate reductase to gluconate (NADH)
   2-Dehydro-L-gulonate + H+ + NADH -> D-Gluconate + NAD+  (cytosol)
   Genes: contig00008_115 or contig00039_1

47. 2-Dehydro-L-gulonate reductase to gluconate (NADPH)
   2-Dehydro-L-gulonate + H+ + NADPH -> D-Gluconate + NADP+  (cytosol)
   Genes: contig00008_115 or contig00039_1

48. 2-dehydro-L-gulonate reductase (NADH)
   2-Dehydro-L-gulonate + H+ + NADH -> L-Idonate + NAD+  (cytosol)
   Genes: contig00008_115 or contig00039_1

49. L-idonate 5-dehydrogenase, EC 1.1.1.264, 1.1.1.366
   5-Dehydro-D-gluconate + H+ + NADH <-> L-Idonate + NAD+  (cytosol)
   Genes: contig00008_20

50. 2-dehydro-L-gulonate reductase (NADPH)
   2-Dehydro-L-gulonate + H+ + NADPH -> L-Idonate + NADP+  (cytosol)
   Genes: contig00008_115 or contig00039_1

51. 2,5-diketo-D-gluconate reductase (NADH)
   2,5-diketo-D-gluconate + H+ + NADH -> 5-Dehydro-D-gluconate + NAD+  (cytosol)
   Genes: contig00008_115 or contig00039_1

52. 5-dehydro-D-gluconate reductase, EC 1.1.1.69
   5-Dehydro-D-gluconate + H+ + NADPH -> D-Gluconate + NADP+  (cytosol)
   Genes: contig00008_19

53. L-indonate 5-dehydrogenase (NADP), EC 1.1.1.264
   5-Dehydro-D-gluconate + H+ + NADPH -> L-Idonate + NADP+  (cytosol)
   Genes: contig00008_20

54. 2,5-diketo-D-gluconate reductase (NADPH), EC 1.1.1.215
   2,5-diketo-D-gluconate + H+ + NADPH -> 5-Dehydro-D-gluconate + NADP+  (cytosol)
   Genes: contig00008_115 or contig00039_1

55. Deoxyribokinase, EC 2.7.1.15
   ATP + Deoxyribose -> 2-Deoxy-D-ribose 5-phosphate + ADP + H+  (cytosol)
   Genes: contig00002_134

56. Deoxyribose-phosphate aldolase, EC 4.1.2.4
   2-Deoxy-D-ribose 5-phosphate -> Acetaldehyde + Glyceraldehyde 3-phosphate  (cytosol)
   Genes: contig00008_160

57. Aldehyde dehydrogenase (acetaldehyde, NAD), EC 1.2.1.3, 1.2.1.5
   Acetaldehyde + H2O + NAD+ -> Acetate + 2 H+ + NADH  (cytosol)
   Genes: contig00002_314 or contig00003_315 or contig00016_135

58. Aldehyde dehydrogenase (acetaldehyde, NADP), EC 1.2.1.-, 1.2.1.4, 1.2.1.5
   Acetaldehyde + H2O + NADP+ -> Acetate + 2 H+ + NADPH  (cytosol)
   Genes: contig00004_224

59. Phosphopentomutase 2 (deoxyribose), EC 5.4.2.7
   2-Deoxy-D-ribose 1-phosphate <-> 2-Deoxy-D-ribose 5-phosphate  (cytosol)
   Genes: contig00008_155

60. Beta-fructofuranosidase, EC 3.2.1.26
   H2O + Sucrose 6-phosphate -> D-Fructose + D-Glucose 6-phosphate  (cytosol)
   Genes: contig00001_738

61. Hexokinase (D-fructose:ATP), EC 2.7.1.1, 2.7.1.4
   ATP + D-Fructose -> ADP + D-Fructose 6-phosphate + H+  (cytosol)
   Genes: contig00002_369 or contig00020_97

62. Mannitol-1-phosphate 5-dehydrogenase, EC 1.1.1.17
   D-Mannitol 1-phosphate + NAD+ <-> D-Fructose 6-phosphate + H+ + NADH  (cytosol)

63. Mannose-6-phosphate isomerase, EC 5.3.1.8
   D-Mannose 6-phosphate <-> D-Fructose 6-phosphate  (cytosol)
   Genes: contig00016_125

64. Sorbitol-6-phosphate dehydrogenase, EC 1.1.1.140
   NAD+ + D-Sorbitol 6-phosphate <-> D-Fructose 6-phosphate + H+ + NADH  (cytosol)
   Genes: contig00007_53

65. Xylose isomerase, EC 5.3.1.5
   D-Glucose <-> D-Fructose  (cytosol)
   Genes: contig00002_98

66. Phosphoglucomutase, EC 5.4.2.2, 5.4.2.5, 5.4.2.8
   D-Glucose 1-phosphate <-> D-Glucose 6-phosphate  (cytosol)
   Genes: contig00012_66 or contig00026_63

67. Formyl-CoA Transferase, EC 2.8.3.16
   Formyl-CoA(4-) + Oxalate <-> Formate + Oxalyl-CoA  (cytosol)
   Genes: contig00019_42

68. Glycerol-2-phosphate phosphatase, EC 3.1.3.19
   Glycerol 2-phosphate + H2O -> Glycerol + Phosphate  (cytosol)
   Genes: contig00028_15

69. Galactarate dehydratase, EC 4.2.1.42
   D-Galactarate -> 5-Dehydro-4-deoxy-D-glucarate + H2O  (cytosol)
   Genes: contig00002_28

70. 5-dehydro-4-deoxyglucarate aldolase, EC 4.1.2.20
   5-Dehydro-4-deoxy-D-glucarate -> 2-Hydroxy-3-oxopropanoate + Pyruvate  (cytosol)
   Genes: contig00003_334 or contig00008_9

71. Hydroxypyruvate isomerase, EC 5.3.1.22
   Hydroxypyruvate <-> 2-Hydroxy-3-oxopropanoate  (cytosol)
   Genes: contig00016_86

72. Tartronate semialdehyde reductase, EC 1.1.1.60
   2-Hydroxy-3-oxopropanoate + H+ + NADH <-> (R)-Glycerate + NAD+  (cytosol)
   Genes: contig00001_537 or contig00002_182 or contig00027_4

73. L-galactonate oxidoreductase, EC 1.1.1.
   L-Galactonate + NAD+ -> H+ + NADH + D-Tagaturonate  (cytosol)
   Genes: contig00021_46

74. Tagaturonate reductase, EC 1.1.1.58
   D-Altronate + NAD+ <-> H+ + NADH + D-Tagaturonate  (cytosol)
   Genes: contig00001_464

75. Galactonate dehydratase, EC 4.2.1.140, 4.2.1.6
   D-Galactonate -> 2-Dehydro-3-deoxy-D-galactonate + H2O  (cytosol)
   Genes: contig00002_26

76. 2-dehydro-3-deoxygalactonokinase, EC 2.7.1.178, 2.7.1.58
   2-Dehydro-3-deoxy-D-galactonate + ATP -> 2-Dehydro-3-deoxy-D-galactonate 6-phosphate + ADP + H+  (cytosol)
   Genes: contig00005_219

77. Galactokinase, EC 2.7.1.6
   ATP + D-Galactose <-> ADP + Alpha-D-Galactose 1-phosphate + H+  (cytosol)

78. Glucuronate isomerase (D-glucuronate), EC 5.3.1.12
   D-Glucuronate <-> D-Fructuronate  (cytosol)

79. Mannonate oxidoreductase, EC 1.1.1.57
   D-Mannonate + NAD+ <-> D-Fructuronate + H+ + NADH  (cytosol)
   Genes: contig00026_64

80. Hexokinase (D-mannose:ATP), EC 2.7.1.1, 2.7.1.7
   ATP + D-Mannose -> ADP + H+ + D-Mannose 6-phosphate  (cytosol)

81. Phosphomannomutase, EC 5.4.2.8
   D-Mannose 1-phosphate <-> D-Mannose 6-phosphate  (cytosol)
   Genes: contig00012_66

82. Hydroxypyruvate reductase (NADH), EC 1.1.1.26, 1.1.1.29, 1.1.1.81
   H+ + Hydroxypyruvate + NADH -> (R)-Glycerate + NAD+  (cytosol)
   Genes: contig00008_115 or contig00008_138 or contig00039_1

83. Hydroxypyruvate reductase (NADPH), EC 1.1.1.79, 1.1.1.81
   H+ + Hydroxypyruvate + NADPH -> (R)-Glycerate + NADP+  (cytosol)
   Genes: contig00008_115 or contig00008_138 or contig00039_1

84. Acetyl-CoA:hexanoate-CoA transferase, EC 2.8.3.8
   Acetyl-CoA + Hexanoate (n-C6:0) -> Acetate + Hexanoyl-CoA (n-C6:0CoA)  (cytosol)
   Genes: contig00002_120 or contig00003_114

85. B-galactosidase, EC 3.2.1.108, 3.2.1.23
   H2O + Lactose -> D-Galactose + D-Glucose  (periplasm)

86. Lyxose isomerase, EC 5.3.1.-
   L-Lyxose -> L-Xylulose  (cytosol)

87. L-xylulokinase, EC 2.7.1.53
   ATP + L-Xylulose -> ADP + H+ + L-Xylulose 5-phosphate  (cytosol)
   Genes: contig00003_55

88. L-xylulose 5-phosphate 3-epimerase, EC 5.-.-.-, 5.1.3.22
   L-Xylulose 5-phosphate -> L-Ribulose 5-phosphate  (cytosol)

89. Malate decarboxylating oxidoreductase (decarboxylating), EC 1.1.1.83
   D-Malate + NAD+ -> CO2 + NADH + Pyruvate  (cytosol)
   Genes: contig00019_86

90. 3-Methylbutanoyl-CoA:(acceptor) 2,3-oxidoreductase, EC 1.3.8.4, 1.3.8.7, 1.3.99.10
   FAD + Isovaleryl-CoA <-> 3-Methylbut-2-enoyl-CoA + FADH2  (cytosol)
   Genes: contig00002_20

91. Maltodextrin glucosidase (maltoheptaose), EC 3.2.1.20
   H2O + Maltoheptaose -> D-Glucose + Maltohexaose  (cytosol)
   Genes: contig00018_26

92. Maltodextrin glucosidase (maltohexaose), EC 3.2.1.20
   H2O + Maltohexaose -> D-Glucose + Maltopentaose  (cytosol)
   Genes: contig00018_26

93. Maltodextrin glucosidase (maltopentaose), EC 3.2.1.20, 3.2.1.74
   H2O + Maltopentaose -> D-Glucose + Maltotetraose  (cytosol)
   Genes: contig00018_26

94. Maltodextrin glucosidase (maltotetraose)
   H2O + Maltotetraose -> D-Glucose + Maltotriose  (cytosol)
   Genes: contig00018_26

95. Maltodextrin glucosidase (maltotriose), EC 3.2.1.20
   H2O + Maltotriose -> D-Glucose + Maltose  (cytosol)
   Genes: contig00018_26

96. Maltose trehalose isomerase, EC 5.4.99.16
   Trehalose <-> Maltose  (cytosol)

97. Maltooligosyltrehalose synthase (maltotetraose)
   Maltotetraose -> Maltosyltrehalose  (cytosol)

98. Maltooligosyltrehalose trehalohydrolase (maltosyltrehalose)
   H2O + Maltosyltrehalose -> Maltose + Trehalose  (cytosol)
   Genes: contig00010_169

99. Maltooligosyltrehalose synthase (maltopentaose)
   Maltopentaose -> Maltotriosyltrehalose  (cytosol)

100. Maltooligosyltrehalose trehalohydrolase (maltotriosyltrehalose)
   H2O + Maltotriosyltrehalose -> Maltotriose + Trehalose  (cytosol)
   Genes: contig00010_169

101. Maltodextrin phosphorylase (maltoheptaose), EC 2.4.1.1
   Maltoheptaose + Phosphate <-> D-Glucose 1-phosphate + Maltohexaose  (cytosol)

102. Maltooligosyltrehalose synthase (maltohexaose)
   Maltohexaose -> Maltotetraosyltrehalose  (cytosol)

103. Maltooligosyltrehalose trehalohydrolase (maltotetraosyltrehalose)
   H2O + Maltotetraosyltrehalose -> Maltotetraose + Trehalose  (cytosol)
   Genes: contig00010_169

104. Methylmalonyl-CoA mutase
   Succinyl-CoA -> (S)-Methylmalonyl-CoA  (cytosol)
   Genes: contig00012_59

105. Methylmalonyl-CoA decarboxylase, EC 4.1.1.41, 4.1.1.9
   H+ + (S)-Methylmalonyl-CoA -> CO2 + Propanoyl-CoA  (cytosol)

106. Methylmalonyl-CoA epimerase, EC 5.1.99.1
   (R)-Methylmalonyl-CoA <-> (S)-Methylmalonyl-CoA  (cytosol)
   Genes: contig00009_140

107. Methylmalonyl-CoA mutase, EC 5.4.99.2
   Succinyl-CoA -> (R)-Methylmalonyl-CoA  (cytosol)
   Genes: contig00012_59

108. D-mannonate hydrolyase, EC 4.2.1.8
   D-Mannonate -> 2-Dehydro-3-deoxy-D-gluconate + H2O  (cytosol)
   Genes: contig00031_2

109. Maltooligosyltrehalose synthase (maltoheptaose)
   Maltoheptaose -> Maltopentaosyltrehalose  (cytosol)

110. Maltooligosyltrehalose trehalohydrolase (maltopentaosyltrehalose)
   H2O + Maltopentaosyltrehalose -> Maltopentaose + Trehalose  (cytosol)
   Genes: contig00010_169

111. Phenylacetate-CoA ligase, EC 6.2.1.30
   ATP + CoA + Phenylacetic acid -> AMP + Phenylacetyl-CoA + Diphosphate  (cytosol)

112. L-rhamnose isomerase, EC 5.3.1.14
   L-Rhamnose <-> L-Rhamnulose  (cytosol)
   Genes: contig00007_54

113. Rhamnulokinase, EC 2.7.1.5
   ATP + L-Rhamnulose -> ADP + H+ + L-Rhamnulose 1-phosphate  (cytosol)

114. Sucrose hydrolyzing enzyme, EC 2.4.1.10, 2.4.1.4, 2.4.1.9, 3.2.1.10, 3.2.1.20, 3.2.1.26, 3.2.1.48
   H2O + Sucrose -> D-Fructose + D-Glucose  (cytosol)
   Genes: contig00001_738 or contig00018_26

115. Trehalose-6-phosphate hydrolase, EC 3.2.1.122, 3.2.1.93
   H2O + Alpha,alpha'-Trehalose 6-phosphate -> D-Glucose 6-phosphate + D-Glucose  (cytosol)
   Genes: contig00018_26

116. UDPglucose 4-epimerase, EC 5.1.3.2
   UDPglucose <-> UDPgalactose  (cytosol)
   Genes: contig00005_48 or contig00007_112 or contig00008_56 or contig00024_57

117. Uridine hydrolase, EC 3.2.2.3
   H2O + Uridine -> D-Ribose + Uracil  (cytosol)
   Genes: contig00002_115 or contig00020_79

118. Acyl-CoA dehydrogenase (pentanoyl-CoA)
   FAD + Pentanoyl-CoA <-> FADH2 + Pent-2-enoyl-CoA  (cytosol)
   Genes: contig00007_132 or contig00013_91

119. Xylose isomerase, EC 5.3.1.5
   D-Xylose <-> D-Xylulose  (cytosol)
   Genes: contig00002_98

120. Xylulokinase, EC 2.7.1.17
   ATP + D-Xylulose -> ADP + H+ + D-Xylulose 5-phosphate  (cytosol)
   Genes: contig00002_99

121. Gamma-glutamyl-gamma aminobutyric acid dehydrogenase, EC 1.2.1.-
   Gamma-glutamyl-gamma-butyraldehyde + H2O + NADP+ <-> Gamma-glutamyl-gamma aminobutyric acid + 2 H+ + NADPH  (cytosol)
   Genes: contig00002_314

122. Gamma-glutamyl-gamma-aminobutyric acid hydrolase, EC 3.5.1.94
   Gamma-glutamyl-gamma aminobutyric acid + H2O -> 4-Aminobutanoate + L-Glutamate  (cytosol)
   Genes: contig00002_62

123. Gamma glutamyl putrescine synthase, EC 6.3.1.11
   ATP + L-Glutamate + Putrescine -> ADP + Gamma-glutamyl-putrescine + H+ + Phosphate  (cytosol)
   Genes: contig00014_79 or contig00019_14

124. Gamma glutamyl putrescine oxidase
   Gamma-glutamyl-putrescine + H2O + O2 -> Gamma-glutamyl-gamma-butyraldehyde + Hydrogen peroxide + Ammonium  (cytosol)
   Genes: contig00014_80

Genes: contig00039_1, contig00008_115, contig00006_230, contig00008_19, contig00002_120, contig00021_86, contig00034_2, contig00002_115, contig00034_6, contig00003_193, contig00001_656, contig00032_5, contig00002_314, contig00003_315, contig00016_135, contig00004_224, contig00001_684, contig00019_1, contig00019_59, contig00003_114, contig00002_390, contig00005_186, contig00006_33, contig00013_45, contig00018_127, contig00020_79, contig00006_232, contig00004_19, contig00005_219, contig00018_24, contig00005_218, contig00007_62, contig00007_66, contig00007_67, contig00011_162, contig00021_53, contig00003_334, contig00014_19, contig00002_134, contig00008_160, contig00002_179, contig00001_738, contig00019_42, contig00028_15, contig00030_24, contig00008_91, contig00002_28, contig00021_46, contig00002_26, contig00002_62, contig00014_80, contig00014_79, contig00019_14, contig00008_9, contig00018_9, contig00023_24, contig00002_369, contig00020_97, contig00016_86, contig00008_138, contig00008_20, contig00019_86, contig00016_125, contig00026_64, contig00002_20, contig00001_729, contig00014_42, contig00018_26, contig00009_140, contig00012_59, contig00031_2, contig00010_169, contig00012_66, contig00026_63, contig00001_63, contig00008_155, contig00003_40, contig00012_131, contig00003_45, contig00019_66, contig00007_54, contig00046_6, contig00007_53, contig00001_464, contig00001_537, contig00002_182, contig00027_4, contig00005_48, contig00007_112, contig00008_56, contig00024_57, contig00007_132, contig00013_91, contig00002_98, contig00002_99, contig00003_55

Subsystem: Alternate Carbon Metabolism